One subsystem of carve_Btheta (inestm28/BioinformaticsDissertation2022), a genome-scale metabolic model of an organism or community that the file does not name: 6 reactions and 5 genes.
The model file names no subsystems; reactions are grouped by the subsystem or pathway that their identifiers have in BiGG, VMH, KEGG or MetaCyc, so a group may be only a fragment of its pathway.

- H2O + Se-Adenosylselenohomocysteine → Adenosine + Selenohomocysteine in the cytosol. Se-Adenosylselenohomocysteine hydrolase (EC 3.3.1.1), encoded by WP_055229256.1.
- H2O + Se-Adenosylselenohomocysteine ⇌ Adenosine + Selenohomocysteine in the cytosol. Se-Adenosylselenohomocysteine hydrolase (EC 3.3.1.1), no gene assigned.
- ATP + H+ + Selenate → Adenylylselenate + Diphosphate in the cytosol. Selenate adenylyltransferase (EC 2.7.7.4), encoded by WP_011107257.1 or (WP_008760694.1 and WP_011107258.1).
- Adenylylselenate + ATP → 3'-Phosphoadenylylselenate + ADP + H+ in the cytosol. Adenylyl-selenate kinase (EC 2.7.1.25), encoded by WP_011107257.1 or (WP_008760694.1 and WP_011107258.1).
- O-Acetyl-L-serine + Selenide → Acetate + Selenocysteine in the cytosol. O3-Acetyl-L-serine acetate-lyase (adding hydrogen sulfide), cytosol (EC 2.5.1.47), no gene assigned.
- NADPH + Selenocysteine → L-Alanine + NADP+ + Selenide in the cytosol. Selenocysteine lyase (nadph), encoded by WP_008767609.1.

Genes: WP_011107257.1, WP_008760694.1, WP_011107258.1, WP_055229256.1, WP_008767609.1

Subsystem: Selenoamino acid metabolism